One subsystem of AGORA2 Acinetobacter calcoaceticus DSM 30006 CIP 81 8, a genome-scale metabolic model of Acinetobacter calcoaceticus DSM 30006 CIP 81 8, version 2.01: 11 reactions and 16 genes.

1. 2-Oxo-2,5-dihydrofuran-5-acetate delta3-delat2-isomerase, EC 5.3.3.4
   Muconolactone <=> 5-Oxo-4,5-dihydrofuran-2-acetate  (cytosol)
   Genes: F936_RS09110

2. 3-oxoadipate enol-lactone hydrolase, EC 3.1.1.24
   5-Oxo-4,5-dihydrofuran-2-acetate + H2O => 3-Oxoadipate + H+  (cytosol)
   Genes: F936_RS08910 or F936_RS09085 or F936_RS09265

3. protocatechuate 3,4-dioxygenase, EC 1.13.11.3
   Protocatechuate + O2 => 3-Carboxy-cis,cis-muconate + 2 H+  (cytosol)
   Genes: F936_RS08930 or F936_RS08925

4. 2-Carboxy-2,5-dihydro-5-oxofuran-2-acetate lyase (decyclizing), EC 5.5.1.2
   2-Carboxy-2,5-dihydro-5-oxofuran-2-acetate <=> 3-Carboxy-cis,cis-muconate + H+  (cytosol)
   Genes: F936_RS08905

5. 3-oxoadipyl-CoA thiolase, EC 2.3.1.174
   CoA + 3-Oxoadipyl-CoA => Acetyl-CoA + Succinyl-CoA  (cytosol)

6. benzoate 1,2-dioxygenase, EC 1.14.12.10
   benzoate + H+ + NADH + O2 => cis-1,2-dihydroxycyclohexa-3,5-diene-1-carboxylate + NAD+  (cytosol)
   Genes: F936_RS10070 or (F936_RS10065 or F936_RS13395 or F936_RS09040)

7. 1,2-dihydrodihydroxybenzoate dehydrogenase, EC 1.3.1.25
   cis-1,2-dihydroxycyclohexa-3,5-diene-1-carboxylate + NAD+ => Catechol + CO2 + H+ + NADH  (cytosol)
   Genes: F936_RS13410

8. catechol 1,2-dioxygenase, EC 1.13.11.1
   Catechol + O2 => cis,cis-Muconate + H+  (cytosol)
   Genes: F936_RS09105

9. muconate cycloisomerase, EC 5.5.1.1
   cis,cis-Muconate + H+ <=> mucolactone  (cytosol)
   Genes: F936_RS09115

10. Benzoate 1,2-dioxygenase, NADP, EC 1.14.12.10
   benzoate + H+ + NADPH + O2 => cis-1,2-dihydroxycyclohexa-3,5-diene-1-carboxylate + NADP+  (cytosol)
   Genes: F936_RS10070 or (F936_RS10065 or F936_RS13395 or F936_RS09040)

11. 4-carboxymuconolactone decarboxylase, EC 4.1.1.44
   2-Carboxy-2,5-dihydro-5-oxofuran-2-acetate + H+ => 5-Oxo-4,5-dihydrofuran-2-acetate + CO2  (cytosol)
   Genes: F936_RS06470 or F936_RS08920

Subsystem: Benzoate degradation